Butanoate metabolism in Escherichia coli O104 H4 str GOS1
Subsystem of AGORA2 Escherichia coli O104 H4 str GOS1, a genome-scale metabolic model of Escherichia coli O104 H4 str GOS1, version 2.01. It holds 9 reactions and 8 genes.

1. (S)-3-Hydroxybutanoyl-coa[c] 3-epimerase, EC 5.1.2.3
   (S)-3-hydroxybutanoyl-CoA(4-) <=> (R)-3-hydroxybutanoyl-CoA(4-)  (cytosol)
   Genes: (IQ3_RS0100405 or IQ3_RS0101005) or (IQ3_RS0100405 or IQ3_RS0101005)

2. Acetyl-CoA:acetoacetyl-CoA transferase, reversible, EC 2.8.3.8
   Acetoacetyl-CoA + Acetate <=> Acetoacetate + Acetyl-CoA  (cytosol)
   Genes: IQ3_RS0110335 and IQ3_RS0110335

3. (R)-3-Hydroxybutanoate:NAD+ oxidoreductase, EC 1.1.1.30
   (R)-3-hydroxybutyrate + NAD+ <=> Acetoacetate + H+ + NADH  (cytosol)
   Genes: IQ3_RS0122600

4. Acetyl-CoA:butyrate-CoA transferase, reversible, EC 2.8.3.8
   Acetate + Butanoyl-CoA <=> Acetyl-CoA + Butyrate  (cytosol)
   Genes: IQ3_RS0110335 and IQ3_RS0110335

5. glutaryl-CoA dehydrogenase, EC 1.3.8.6
   FAD + glutaryl-CoA(5-) + H+ => crotonoyl-CoA(4-) + CO2 + FADH2  (cytosol)

6. acyl-CoA dehydrogenase (butanoyl-CoA), EC 1.3.8.1
   crotonoyl-CoA(4-) + H+ + NADH <=> Butanoyl-CoA + NAD+  (cytosol)
   Genes: IQ3_RS0119165

7. malate decarboxylating oxidoreductase (decarboxylating), EC 1.1.1.83
   D-Malate + NAD+ => CO2 + NADH + Pyruvate  (cytosol)
   Genes: IQ3_RS0126025 and IQ3_RS0126025

8. succinate-semialdehyde dehydrogenase (NAD), reversible, EC 1.2.1.16, 1.2.1.24
   H2O + NAD+ + Succinic semialdehyde <=> 2 H+ + NADH + Succinate  (cytosol)
   Genes: IQ3_RS0124460

9. succinate-semialdehyde dehydrogenase (NADP), reversible, EC 1.2.1.16
   H2O + NADP+ + Succinic semialdehyde <=> 2 H+ + NADPH + Succinate  (cytosol)
   Genes: IQ3_RS0100265